De Novo Triacylglycerol Biosynthesis TG(20:0/14:0/16:1(9Z)) (SMP0018867, PW019742)

Organism: Homo sapiens
Category: Metabolite Pathway / Metabolic

Description:
A triglyceride (TG, triacylglycerol, TAG, or triacylglyceride) is an ester derived from glycerol and three fatty acids. Triglycerides are the main constituents of body fat in humans and other animals, as well as vegetable fat. They are also present in the blood to enable the bidirectional transference of adipose fat and blood glucose from the liver, and are a major component of human skin oils. (Wikipedia) De novo biosynthesis of triglycerides is also known as the phosphatidic acid pathway, and it is mainly associated with the liver and adipose tissue. All membrane-localized enzymes are coloured dark green in the image. First, dihydroxyacetone phosphate (or glycerone phosphate) from glycolysis is used by the cytosolic enzyme glycerol-3-phosphate dehydrogenase [NAD(+)] to synthesize sn-glycerol 3-phosphate. Second, the mitochondrial outer membrane enzyme glycerol-3-phosphate acyltransferase esterifies an acyl-group to the sn-1 position of sn-glycerol 3-phosphate to form 1-acyl-sn-glycerol 3-phosphate (lysophosphatidic acid or LPA). The next three steps are localized to the endoplasmic reticulum membrane. The enzyme 1-acyl-sn-glycerol-3-phosphate acyltransferase converts LPA into phosphatidic acid (1,2-diacyl-sn-glycerol 3-phosphate) by esterifying an acyl-group to the sn-2 position of the glycerol backbone. Next, magnesium-dependent phosphatidate phosphatase catalyzes the conversion of phosphatidic acid into diacylglycerol. Last, the enzyme diacylglycerol O-acyltransferase synthesizes triacylglycerol from diacylglycerol and a fatty acyl-CoA.

Reactions:
1. NADH + Dihydroxyacetone phosphate + Hydrogen Ion => NAD + Glycerol 3-phosphate; catalyst: Glycerol-3-phosphate dehydrogenase [NAD(+)], cytoplasmic (GPD1)
2. Eicosanoyl-CoA + Glycerol 3-phosphate => Coenzyme A + LPA(20:0/0:0); catalyst: Glycerol-3-phosphate acyltransferase 1, mitochondrial (GPAM)
3. LPA(20:0/0:0) + Tetradecanoyl-CoA => Coenzyme A + PA(20:0/14:0); catalyst: 1-acyl-sn-glycerol-3-phosphate acyltransferase alpha (AGPAT1)
4. Water + PA(20:0/14:0) => DG(20:0/14:0/0:0) + Phosphate; catalyst: Phosphatidate phosphatase LPIN1 (LPIN1)
5. DG(20:0/14:0/0:0) + Palmitoleyl-CoA => TG(20:0/14:0/16:1(9Z)) + Coenzyme A; catalyst: Diacylglycerol O-acyltransferase 1 (DGAT1)

Linked pathways:
Glycolysis via Dihydroxyacetone phosphate

Proteins:
Glycerol-3-phosphate acyltransferase 1, mitochondrial (GPAM, Q9HCL2); Glycerol-3-phosphate dehydrogenase [NAD(+)], cytoplasmic (GPD1, P21695); 1-acyl-sn-glycerol-3-phosphate acyltransferase alpha (AGPAT1, Q99943); Diacylglycerol O-acyltransferase 1 (DGAT1, O75907); Phosphatidate phosphatase LPIN1 (LPIN1, Q14693)

Metabolites:
Coenzyme A; DG(20:0/14:0/0:0); Dihydroxyacetone phosphate; Eicosanoyl-CoA; Glycerol 3-phosphate; Hydrogen Ion; LPA(20:0/0:0); NAD; NADH; PA(20:0/14:0); Palmitoleyl-CoA; Phosphate; TG(20:0/14:0/16:1(9Z)); Tetradecanoyl-CoA; Water

References:
PMID 18238778, PMID 21873652, PMID 16214399, PMID 8944226, PMID 24549054, PMID 7772607, PMID 14702039, PMID 17974005